Shewanella_woodyi_ATCC_51908_SEED_model (yw595/SEED): Reactions with no subsystem (part 1 of 4)
Organism: Shewanella woodyi ATCC 51908
615 reactions and 306 genes.

reaction | equation | compartment | EC | gene rule | PMID
Indole-3-acetamide amidohydrolase | H2O + Indole-3-acetamide -> NH3 + Indoleacetate | cytosol | 3.5.1.4 | (peg.2065) or (peg.2070) | -
FACOAL170(ISO) | ATP + CoA + H+ + fa11 -> PPi + AMP + fa11coa | cytosol | 6.2.1.3 | (peg.2178) or (peg.2397) or (peg.3244) or (peg.4101) or (peg.4702) or (peg.4987) | -
isoheptadecanoyl-1-acylglycerol-3-phosphate O-acyltransferase | fa11coa + 1-isoheptadecanoyl-sn-glycerol 3-phosphate -> CoA + 1,2-diisoheptadecanoyl-sn-glycerol 3-phosphate | cytosol | 2.3.1.51 | peg.4436 | -
isoheptadecanoyl-Diacylglycerol kinase | ATP + 1,2-Diisoheptadecanoyl-sn-glycerol <-> ADP + 1,2-diisoheptadecanoyl-sn-glycerol 3-phosphate | cytosol | 2.7.1.107 | peg.2055 | -
isoheptadecanoyl-phosphatidate cytidylyltransferase | CTP + 1,2-diisoheptadecanoyl-sn-glycerol 3-phosphate <-> PPi + CDP-1,2-diisoheptadecanoylglycerol | cytosol | 2.7.7.41 | peg.3364 | -
isoheptadecanoyl-CDPdiacylglycerol:sn-glycerol-3-phosphate 3-phosphatidyltransferase | Glycerol-3-phosphate + CDP-1,2-diisoheptadecanoylglycerol <-> CMP + Diisoheptadecanoylphosphatidylglycerophosphate | cytosol | 2.7.8.5 | peg.2220 | -
isoheptadecanoyl-Phosphatidylglycerophosphate phosphohydrolase | H2O + Diisoheptadecanoylphosphatidylglycerophosphate -> Phosphate + H+ + Diisoheptadecanoylphosphatidylglycerol | cytosol | 3.1.3.27 | peg.1439 | -
isoheptadecanoyl-cardiolipin synthase | 2 Diisoheptadecanoylphosphatidylglycerol <-> Glycerol + Isoheptadecanoylcardiolipin (B. subtilis) | cytosol | - | peg.2362 | -
isohexadecanoyl-cardiolipin synthase | 2 Diisohexadecanoylphosphatidylglycerol <-> Glycerol + Isohexadecanoylcardiolipin (B. subtilis) | cytosol | - | peg.2362 | -
isopentadecanoyl-cardiolipin synthase | 2 Diisopentadecanoylphosphatidylglycerol <-> Glycerol + Isopentadecanoylcardiolipin (B. subtilis) | cytosol | - | peg.2362 | -
isotetradecanoyl-cardiolipin synthase | 2 Diisotetradecanoylphosphatidylglycerol <-> Glycerol + Isotetradecanoylcardiolipin (B. subtilis) | cytosol | - | peg.2362 | -
palmitoyl-cardiolipin synthase | 2 Phosphatidylglycerol dihexadecanoyl <-> Glycerol + Palmitoylcardiolipin (B. subtilis) | cytosol | - | peg.2362 | -
Glycerophosphodiester phosphodiesterase (Glycerophosphoglycerol) | H2O + Glycerophosphoglycerol <-> Glycerol-3-phosphate + Glycerol | cytosol | 3.1.4.46 | (peg.1061) or (peg.4292) | -
Lysophospholipase L1 (2-acylglycerophosphotidate, n-C16:1) (periplasm) | H2O + 1-hexadec-9-enoyl-sn-glycerol 3-phosphate <-> H+ + Glycerol-3-phosphate + hexadecenoate | cytosol | 3.1.1.5 | peg.49 | -
Lysophospholipase L2 (2-acylglycerophosphotidate, n-C18:1) | H2O + 2-octadec-11-enoyl-sn-glycerol 3-phosphate <-> H+ + Glycerol-3-phosphate + octadecenoate | cytosol | 3.1.1.5 | peg.49 | -
Phosphatidylglycerol synthase (n-C18:0) | Glycerol-3-phosphate + CDP-1,2-dioctadecanoylglycerol <-> CMP + Phosphatidylglycerophosphate dioctadecanoyl | cytosol | 2.7.8.5 | peg.2220 | -
phosphatidylglycerol phosphate phosphatase (n-C18:0) | H2O + Phosphatidylglycerophosphate dioctadecanoyl -> Phosphate + H+ + Phosphatidylglycerol dioctadecanoyl | cytosol | 3.1.3.27 | peg.1439 | -
Phospholipase A2 (phosphatidylglycerol, n-C18:0) (periplasm) | H2O + Phosphatidylglycerol dioctadecanoyl <-> H+ + ocdca + 1-Acyl-sn-glycero-3-phosphoglycerol octadecanoyl | cytosol | 3.1.1.4 | peg.812 | -
Octadecanoate transport via proton symport | H+ [extracellular] + ocdca [extracellular] <-> H+ [cytosol] + ocdca [cytosol] | several | - | (peg.3115) or (peg.4660) | -
Phospholipase A2 (phosphatidate, n-C18:0) (periplasm) | H2O + 1,2-dioctadecanoyl-sn-glycerol 3-phosphate <-> H+ + ocdca + 1-octadecanoyl-sn-glycerol 3-phosphate | cytosol | 3.1.1.4 | peg.812 | -
fatty-acid--CoA ligase (octadecanoate) | ATP + CoA + H+ + ocdca -> PPi + AMP + strcoa | cytosol | 6.2.1.3 | (peg.2178) or (peg.2397) or (peg.3244) or (peg.4101) or (peg.4702) or (peg.4987) | -
stearoyl-1-acylglycerol-3-phosphate O-acyltransferase | strcoa + 1-octadecanoyl-sn-glycerol 3-phosphate -> CoA + 1,2-dioctadecanoyl-sn-glycerol 3-phosphate | cytosol | 2.3.1.51 | peg.4436 | -
CDP-diacylglycerol synthetase (n-C18:0) | CTP + 1,2-dioctadecanoyl-sn-glycerol 3-phosphate <-> PPi + CDP-1,2-dioctadecanoylglycerol | cytosol | 2.7.7.41 | peg.3364 | -
Phosphatidylserine syntase (n-C18:0) | L-Serine + CDP-1,2-dioctadecanoylglycerol -> CMP + H+ + phosphatidylserine dioctadecanoyl | cytosol | 2.7.8.8 | (peg.2402) or (peg.3821) | -
Phosphatidylserine decarboxylase (n-C18:0) | 2 H+ + phosphatidylserine dioctadecanoyl <-> CO2 + phosphatidylethanolamine dioctadecanoyl | cytosol | 4.1.1.65 | peg.4289 | -
Phospholipase A1 (phosphatidylethanolamine, n-C18:0) (periplasm) | H2O + phosphatidylethanolamine dioctadecanoyl <-> H+ + ocdca + 2-Acyl-sn-glycero-3-phosphoethanolamine (n-C18:0) | cytosol | 3.1.1.32 | peg.812 | -
Phospholipase A1 (phosphatidate, n-C18:0) (periplasm) | H2O + 1,2-dioctadecanoyl-sn-glycerol 3-phosphate <-> H+ + ocdca + 2-octadecanoyl-sn-glycerol 3-phosphate | cytosol | 3.1.1.32 | peg.812 | -
Phospholipase A1 (phosphatidylglycerol, n-C18:0) (periplasm) | H2O + Phosphatidylglycerol dioctadecanoyl <-> H+ + ocdca + 2-Acyl-sn-glycero-3-phosphoglycerol octadecanoyl | cytosol | 3.1.1.32 | peg.812 | -
Lysophospholipase L2 (2-acylglycerophosphotidate, n-C18:0) | H2O + 2-octadecanoyl-sn-glycerol 3-phosphate <-> H+ + Glycerol-3-phosphate + ocdca | cytosol | 3.1.1.5 | peg.49 | -
glycerol-3-phosphate acyltransferase (C14:0) | Glycerol-3-phosphate + Myristoyl-ACP -> ACP + 1-tetradecanoyl-sn-glycerol 3-phosphate | cytosol | 2.3.1.15 | (peg.1201 and peg.2104) or (peg.187) | -
2-methylpropionyl-CoA:[acyl-carrier-protein] transferase | Isobutyryl-CoA + ACP <-> CoA + isobutyryl-ACP | cytosol | 2.3.1.0 | peg.2106 | -
2-methylpropionyl-ACP:malonyl-[acyl-carrier-protein] C-acyltransferase (decarboxylating) | H+ + Malonyl-acyl-carrierprotein- + isobutyryl-ACP -> CO2 + ACP + 4-methyl-3-oxo-pentanoyl-ACP | cytosol | 2.3.1.0 | (peg.1724 and peg.1726 and peg.2109) or (peg.2105 and peg.2109) or (peg.2109 and peg.3246) or (peg.2109 and peg.3268) | -
3-methylbutanoyl-CoA:[acyl-carrier-protein] transferase | Isovaleryl-CoA + ACP <-> CoA + isovaleryl-ACP | cytosol | 2.3.1.0 | peg.2106 | -
3-methylbutanoyl-ACP:malonyl-[acyl-carrier-protein] C-acyltransferase (decarboxylating) | H+ + Malonyl-acyl-carrierprotein- + isovaleryl-ACP -> CO2 + ACP + 5-methyl-3-oxo-hexanoyl-ACP | cytosol | 2.3.1.0 | (peg.1724 and peg.1726 and peg.2109) or (peg.2105 and peg.2109) or (peg.2109 and peg.3246) or (peg.2109 and peg.3268) | -
14-methyl-pentadecanoyl-ACP:[acyl-carrier-protein] transferase | CoA + 14-methyl-pentadecanoyl-ACP <-> fa6coa + ACP | cytosol | 2.3.1.0 | peg.2106 | -
isohexadecanoyl-1-acylglycerol-3-phosphate O-acyltransferase | fa6coa + 1-isohexadecanoyl-sn-glycerol 3-phosphate -> CoA + 1,2-diisohexadecanoyl-sn-glycerol 3-phosphate | cytosol | 2.3.1.51 | peg.4436 | -
isohexadecanoyl-phosphatidate cytidylyltransferase | CTP + 1,2-diisohexadecanoyl-sn-glycerol 3-phosphate <-> PPi + CDP-1,2-diisohexadecanoylglycerol | cytosol | 2.7.7.41 | peg.3364 | -
isohexadecanoyl-CDPdiacylglycerol:sn-glycerol-3-phosphate 3-phosphatidyltransferase | Glycerol-3-phosphate + CDP-1,2-diisohexadecanoylglycerol <-> CMP + Diisohexadecanoylphosphatidylglycerophosphate | cytosol | 2.7.8.5 | peg.2220 | -
isohexadecanoyl-Phosphatidylglycerophosphate phosphohydrolase | H2O + Diisohexadecanoylphosphatidylglycerophosphate -> Phosphate + H+ + Diisohexadecanoylphosphatidylglycerol | cytosol | 3.1.3.27 | peg.1439 | -
isohexadecanoyl-CDPdiacylglycerol-serine O-phosphatidyltransferase | L-Serine + CDP-1,2-diisohexadecanoylglycerol -> CMP + H+ + Diisohexadecanoylphosphatidylserine | cytosol | 2.7.8.8 | (peg.2402) or (peg.3821) | -
isohexadecanoyl-phosphatidylserine decarboxylase | 2 H+ + Diisohexadecanoylphosphatidylserine <-> CO2 + Diisohexadecanoylphosphatidylethanolamine | cytosol | 4.1.1.65 | peg.4289 | -
isohexadecanoyl-Diacylglycerol kinase | ATP + 1,2-Diisohexadecanoyl-sn-glycerol <-> ADP + 1,2-diisohexadecanoyl-sn-glycerol 3-phosphate | cytosol | 2.7.1.107 | peg.2055 | -
isohexadecanoyl-glycerol-3-phosphate O-acyltransferase | Glycerol-3-phosphate + fa6coa -> CoA + 1-isohexadecanoyl-sn-glycerol 3-phosphate | cytosol | 2.3.1.15 | (peg.1201 and peg.2104) or (peg.187) | -
12-methyl-tridecanoyl-ACP:[acyl-carrier-protein] transferase | CoA + 12-methyl-tridecanoyl-ACP <-> fa1coa + ACP | cytosol | 2.3.1.0 | peg.2106 | -
isotetradecanoyl-glycerol-3-phosphate O-acyltransferase | Glycerol-3-phosphate + fa1coa -> CoA + 1-isotetradecanoyl-sn-glycerol 3-phosphate | cytosol | 2.3.1.15 | (peg.1201 and peg.2104) or (peg.187) | -
isotetradecanoyl-1-acylglycerol-3-phosphate O-acyltransferase | fa1coa + 1-isotetradecanoyl-sn-glycerol 3-phosphate -> CoA + 1,2-diisotetradecanoyl-sn-glycerol 3-phosphate | cytosol | 2.3.1.51 | peg.4436 | -
isotetradecanoyl-Diacylglycerol kinase | ATP + 1,2-Diisotetradecanoyl-sn-glycerol <-> ADP + 1,2-diisotetradecanoyl-sn-glycerol 3-phosphate | cytosol | 2.7.1.107 | peg.2055 | -
isotetradecanoyl-phosphatidate cytidylyltransferase | CTP + 1,2-diisotetradecanoyl-sn-glycerol 3-phosphate <-> PPi + CDP-1,2-diisotetradecanoylglycerol | cytosol | 2.7.7.41 | peg.3364 | -
isotetradecanoyl-CDPdiacylglycerol:sn-glycerol-3-phosphate 3-phosphatidyltransferase | Glycerol-3-phosphate + CDP-1,2-diisotetradecanoylglycerol <-> CMP + Diisotetradecanoylphosphatidylglycerophosphate | cytosol | 2.7.8.5 | peg.2220 | -
isotetradecanoyl-Phosphatidylglycerophosphate phosphohydrolase | H2O + Diisotetradecanoylphosphatidylglycerophosphate -> Phosphate + H+ + Diisotetradecanoylphosphatidylglycerol | cytosol | 3.1.3.27 | peg.1439 | -
isotetradecanoyl-CDPdiacylglycerol-serine O-phosphatidyltransferase | L-Serine + CDP-1,2-diisotetradecanoylglycerol -> CMP + H+ + Diisotetradecanoylphosphatidylserine | cytosol | 2.7.8.8 | (peg.2402) or (peg.3821) | -
isotetradecanoyl-phosphatidylserine decarboxylase | 2 H+ + Diisotetradecanoylphosphatidylserine <-> CO2 + Diisotetradecanoylphosphatidylethanolamine | cytosol | 4.1.1.65 | peg.4289 | -
hexadecanoyl-ACP:[acyl-carrier-protein] transferase | CoA + hexadecanoyl-acp <-> Palmitoyl-CoA + ACP | cytosol | 2.3.1.2 | peg.2106 | -
palmitoyl-glycerol-3-phosphate O-acyltransferase | Glycerol-3-phosphate + Palmitoyl-CoA -> CoA + 1-hexadecanoyl-sn-glycerol 3-phosphate | cytosol | 2.3.1.15 | (peg.1201 and peg.2104) or (peg.187) | -
Phospholipase A2 (phosphatidate, n-C16:0) (periplasm) | H2O + 1,2-dihexadecanoyl-sn-glycerol 3-phosphate <-> H+ + Palmitate + 1-hexadecanoyl-sn-glycerol 3-phosphate | cytosol | 3.1.1.4 | peg.812 | -
Phospholipase A1 (phosphatidylglycerol, n-C16:0) (periplasm) | H2O + Phosphatidylglycerol dihexadecanoyl <-> H+ + Palmitate + 2-Acyl-sn-glycero-3-phosphoglycerol hexadecanoyl | cytosol | 3.1.1.32 | peg.812 | -
Lysophospholipase L1 (2-acylglycerophosphoglycerol, n-C16:0) (periplasm) | H2O + 1-Acyl-sn-glycero-3-phosphoglycerol hexadecanoyl <-> H+ + Palmitate + Glycerophosphoglycerol | cytosol | 3.1.1.5 | peg.49 | -
Phospholipase A2 (phosphatidylglycerol, n-C16:0) (periplasm) | H2O + Phosphatidylglycerol dihexadecanoyl <-> H+ + Palmitate + 1-Acyl-sn-glycero-3-phosphoglycerol hexadecanoyl | cytosol | 3.1.1.4 | peg.812 | -
Phospholipase A2 (phosphatidylethanolamine, n-C16:0) (periplasm) | H2O + phosphatidylethanolamine dihexadecanoyl <-> H+ + Palmitate + 1-Acyl-sn-glycero-3-phosphoethanolamine hexadecanoyl | cytosol | 3.1.1.4 | peg.812 | -
Lysophospholipase L2 (2-acylglycerophosphotidate, n-C16:0) | H2O + 2-hexadecanoyl-sn-glycerol 3-phosphate <-> H+ + Glycerol-3-phosphate + Palmitate | cytosol | 3.1.1.5 | peg.49 | -
Lysophospholipase L2 (2-acylglycerophosphotidate, n-C14:0) | H2O + 2-tetradecanoyl-sn-glycerol 3-phosphate <-> H+ + Glycerol-3-phosphate + Myristic acid | cytosol | 3.1.1.5 | peg.49 | -
isopentadecanoyl-glycerol-3-phosphate O-acyltransferase | Glycerol-3-phosphate + fa3coa -> CoA + 1-isopentadecanoyl-sn-glycerol 3-phosphate | cytosol | 2.3.1.15 | (peg.1201 and peg.2104) or (peg.187) | -
isopentadecanoyl-1-acylglycerol-3-phosphate O-acyltransferase | fa3coa + 1-isopentadecanoyl-sn-glycerol 3-phosphate -> CoA + 1,2-diisopentadecanoyl-sn-glycerol 3-phosphate | cytosol | 2.3.1.51 | peg.4436 | -
isopentadecanoyl-phosphatidate cytidylyltransferase | CTP + 1,2-diisopentadecanoyl-sn-glycerol 3-phosphate <-> PPi + CDP-1,2-diisopentadecanoylglycerol | cytosol | 2.7.7.41 | peg.3364 | -
isopentadecanoyl-CDPdiacylglycerol:sn-glycerol-3-phosphate 3-phosphatidyltransferase | Glycerol-3-phosphate + CDP-1,2-diisopentadecanoylglycerol <-> CMP + Diisopentadecanoylphosphatidylglycerophosphate | cytosol | 2.7.8.5 | peg.2220 | -
isopentadecanoyl-Phosphatidylglycerophosphate phosphohydrolase | H2O + Diisopentadecanoylphosphatidylglycerophosphate -> Phosphate + H+ + Diisopentadecanoylphosphatidylglycerol | cytosol | 3.1.3.27 | peg.1439 | -
isopentadecanoyl-CDPdiacylglycerol-serine O-phosphatidyltransferase | L-Serine + CDP-1,2-diisopentadecanoylglycerol -> CMP + H+ + Diisopentadecanoylphosphatidylserine | cytosol | 2.7.8.8 | (peg.2402) or (peg.3821) | -
isopentadecanoyl-phosphatidylserine decarboxylase | 2 H+ + Diisopentadecanoylphosphatidylserine <-> CO2 + Diisopentadecanoylphosphatidylethanolamine | cytosol | 4.1.1.65 | peg.4289 | -
isopentadecanoyl-Diacylglycerol kinase | ATP + 1,2-Diisopentadecanoyl-sn-glycerol <-> ADP + 1,2-diisopentadecanoyl-sn-glycerol 3-phosphate | cytosol | 2.7.1.107 | peg.2055 | -
glycerol-3-phosphate dehydrogenase (ubiquinone-8) | Glycerol-3-phosphate + Ubiquinone-8 -> Glycerone-phosphate + Ubiquinol-8 | cytosol | 1.1.5.3, 1.1.99.5 | (peg.4464) or (peg.968) | -
D-Fructose 1-phosphate D-glyceraldehyde-3-phosphate-lyase | D-fructose-1-phosphate <-> Glycerone-phosphate + D-Glyceraldehyde | cytosol | 4.1.2.13 | peg.908 | -
Glycerone phosphate phosphohydrolase (alkaline optimum) | H2O + Glycerone-phosphate -> Phosphate + H+ + Glycerone | cytosol | 3.1.3.1 | (peg.1249) or (peg.1398 and peg.1399) or (peg.2023) or (peg.4243) | -
Phosphatidylglycerol synthase (n-C12:0) | Glycerol-3-phosphate + CDP-1,2-didodecanoylglycerol <-> CMP + Phosphatidylglycerophosphate didodecanoyl | cytosol | 2.7.8.5 | peg.2220 | -
phosphatidylglycerol phosphate phosphatase (n-C14:0) | H2O + Phosphatidylglycerophosphate didodecanoyl -> Phosphate + H+ + Phosphatidylglycerol didodecanoyl | cytosol | 3.1.3.27 | peg.1439 | -
Phospholipase A1 (phosphatidylglycerol, n-C12:0) (periplasm) | H2O + Phosphatidylglycerol didodecanoyl <-> H+ + ddca + 2-Acyl-sn-glycero-3-phosphoglycerol dodecanoyl | cytosol | 3.1.1.32 | peg.812 | -
Phospholipase A1 (phosphatidylethanolamine, n-C12:0) (periplasm) | H2O + phosphatidylethanolamine didodecanoyl <-> H+ + ddca + 2-Acyl-sn-glycero-3-phosphoethanolamine dodecanoyl | cytosol | 3.1.1.32 | peg.812 | -
Lysophospholipase L1 (2-acylglycerophosphoglycerol, n-C12:0) (periplasm) | H2O + 1-Acyl-sn-glycero-3-phosphoglycerol dodecanoyl <-> H+ + ddca + Glycerophosphoglycerol | cytosol | 3.1.1.5 | peg.49 | -
Lysophospholipase L1 (2-acylglycerophosphoethanolamine, n-C12:0) (periplasm) | H2O + 1-Acyl-sn-glycero-3-phosphoethanolamine dodecanoyl <-> H+ + Glycerophosphoethanolamine + ddca | cytosol | 3.1.1.5 | peg.49 | -
Lysophospholipase L2 (2-acylglycerophosphoethanolamine, n-C16:1) | H2O + 2-Acyl-sn-glycero-3-phosphoethanolamine hexadec-9-enoyl <-> H+ + Glycerophosphoethanolamine + hexadecenoate | cytosol | 3.1.1.5 | peg.49 | -
Lysophospholipase L1 (2-acylglycerophosphoethanolamine, n-C16:1) (periplasm) | H2O + 1-Acyl-sn-glycero-3-phosphoethanolamine hexadec-9-enoyl <-> H+ + Glycerophosphoethanolamine + hexadecenoate | cytosol | 3.1.1.5 | peg.49 | -
Lysophospholipase L1 (2-acylglycerophosphoethanolamine, n-C18:1) (periplasm) | H2O + L-2-Lysophosphatidylethanolamine <-> H+ + Glycerophosphoethanolamine + octadecenoate | cytosol | 3.1.1.5 | peg.49 | -
Lysophospholipase L2 (2-acylglycerophosphoethanolamine, n-C18:1) | H2O + 2-Acyl-sn-glycero-3-phosphoethanolamine octadec-11-enoyl <-> H+ + Glycerophosphoethanolamine + octadecenoate | cytosol | 3.1.1.5 | peg.49 | -
Lysophospholipase L1 (2-acylglycerophosphoethanolamine, n-C14:1) (periplasm) | H2O + 1-Acyl-sn-glycero-3-phosphoethanolamine tetradec-7-enoyl <-> H+ + Glycerophosphoethanolamine + tetradecenoate | cytosol | 3.1.1.5 | peg.49 | -
Lysophospholipase L2 (2-acylglycerophosphoethanolamine, n-C14:1) | H2O + 2-Acyl-sn-glycero-3-phosphoethanolamine tetradec-7-enoyl <-> H+ + Glycerophosphoethanolamine + tetradecenoate | cytosol | 3.1.1.5 | peg.49 | -
Lysophospholipase L1 (2-acylglycerophosphoethanolamine, n-C16:0) (periplasm) | H2O + 1-Acyl-sn-glycero-3-phosphoethanolamine hexadecanoyl <-> H+ + Palmitate + Glycerophosphoethanolamine | cytosol | 3.1.1.5 | peg.49 | -
Lysophospholipase L2 (2-acylglycerophosphoethanolamine, n-C16:0) | H2O + 2-Acyl-sn-glycero-3-phosphoethanolamine (n-C16:0) <-> H+ + Palmitate + Glycerophosphoethanolamine | cytosol | 3.1.1.5 | peg.49 | -
Hexadecanoate transport via proton symport | H+ [extracellular] + Palmitate [extracellular] <-> H+ [cytosol] + Palmitate [cytosol] | several | - | (peg.3115) or (peg.4660) | -
Phospholipase A1 (phosphatidylethanolamine, n-C16:0) (periplasm) | H2O + phosphatidylethanolamine dihexadecanoyl <-> H+ + Palmitate + 2-Acyl-sn-glycero-3-phosphoethanolamine (n-C16:0) | cytosol | 3.1.1.32 | peg.812 | -
Lysophospholipase L1 (2-acylglycerophosphotidate, n-C16:0) (periplasm) | H2O + 1-hexadecanoyl-sn-glycerol 3-phosphate <-> H+ + Glycerol-3-phosphate + Palmitate | cytosol | 3.1.1.5 | peg.49 | -
anteisoheptadecanoyl-glycerol-3-phosphate O-acyltransferase | Glycerol-3-phosphate + fa12coa -> CoA + 1-anteisoheptadecanoyl-sn-glycerol 3-phosphate | cytosol | 2.3.1.15 | (peg.1201 and peg.2104) or (peg.187) | -
anteisoheptadecanoyl-1-acylglycerol-3-phosphate O-acyltransferase | fa12coa + 1-anteisoheptadecanoyl-sn-glycerol 3-phosphate -> CoA + 1,2-dianteisoheptadecanoyl-sn-glycerol 3-phosphate | cytosol | 2.3.1.51 | peg.4436 | -
anteisoheptadecanoyl-phosphatidate cytidylyltransferase | CTP + 1,2-dianteisoheptadecanoyl-sn-glycerol 3-phosphate <-> PPi + CDP-1,2-dianteisoheptadecanoylglycerol | cytosol | 2.7.7.41 | peg.3364 | -
anteisoheptadecanoyl-CDPdiacylglycerol-serine O-phosphatidyltransferase | L-Serine + CDP-1,2-dianteisoheptadecanoylglycerol -> CMP + H+ + Dianteisoheptadecanoylphosphatidylserine | cytosol | 2.7.8.8 | (peg.2402) or (peg.3821) | -
anteisoheptadecanoyl-phosphatidylserine decarboxylase | 2 H+ + Dianteisoheptadecanoylphosphatidylserine <-> CO2 + Dianteisoheptadecanoylphosphatidylethanolamine | cytosol | 4.1.1.65 | peg.4289 | -
Biomass | 34.7965 H2O + 40.1701 ATP + 0.00556904 NAD + 0.00556904 NADP + 0.00556904 CoA + 0.00556904 FAD + 0.00556904 Pyridoxal phosphate + 0.00556904 S-Adenosyl-L-methionine + 0.256013 L-Glutamate + 0.00556904 Mn2+ + 0.595803 Glycine + 0.00556904 Zn2+ + 0.500058 L-Alanine + 0.209101 GTP + 0.333546 L-Lysine + 0.234679 L-Aspartate + 0.00556904 Sulfate + 0.288275 L-Arginine + 0.129877 CTP + 0.256013 L-Glutamine + 0.209702 L-Serine + 0.00556904 Cu2+ + 0.149341 L-Methionine + 0.140267 UTP + 0.00556904 Ca2+ + 0.0551573 L-Tryptophan + 0.180562 L-Phenylalanine + 0.134251 L-Tyrosine + 0.0889802 L-Cysteine + 0.00556904 Cl- + 0.438657 L-Leucine + 0.0235027 dATP + 0.0926226 L-Histidine + 0.215426 L-Proline + 0.234679 L-Asparagine + 0.00556904 Co2+ + 0.411598 L-Valine + 0.246647 L-Threonine + 0.00556904 Calomide + 0.00556904 K+ + 0.00556904 Riboflavin + 0.00556904 Mg_Mg + 0.00556904 Spermidine + 0.282551 L-Isoleucine + 0.0235027 TTP + 0.0290879 Bactoprenyl diphosphate + 0.00556904 Fe2+ + 0.00556904 fe3 + 0.00556904 ACP + 0.00556904 2-Demethylmenaquinone 8 + 0.0290879 core oligosaccharide lipid A + 0.00556904 Menaquinone 8 + 0.010648 phosphatidylethanolamine dioctadecanoyl + 0.010648 Phosphatidylglycerol dioctadecanoyl + 0.0290879 Peptidoglycan polymer (n subunits) + 0.010648 Diisoheptadecanoylphosphatidylethanolamine + 0.010648 Dianteisoheptadecanoylphosphatidylethanolamine + 0.010648 Diisoheptadecanoylphosphatidylglycerol + 0.010648 Dianteisoheptadecanoylphosphatidylglycerol + 0.010648 Stearoylcardiolipin (B. subtilis) + 0.010648 Isoheptadecanoylcardiolipin (B. subtilis) + 0.010648 Anteisoheptadecanoylcardiolipin (B. subtilis) + Protein biosynthesis + DNA replication + RNA transcription -> 40 ADP + 39.9944 Phosphate + 0.602377 PPi + 40 H+ + 0.00556904 Dimethylbenzimidazole + 0.00556904 Cobinamide + Biomass + 0.00556904 apo-ACP + 0.0290879 Peptidoglycan polymer (n-1 subunits) | cytosol | - | UNIVERSAL | -
Peptidoglycan subunit synthesis | Undecaprenyl-diphospho-N-acetylmuramoyl--N-acetylglucosamine-L-ala-D-glu-meso-2-6-diaminopimeloyl-D-ala-D-ala + Peptidoglycan polymer (n-1 subunits) <-> Bactoprenyl diphosphate + Peptidoglycan polymer (n subunits) | cytosol | - | (peg.344) or (peg.3897) | -
anteisoheptadecanoyl-CDPdiacylglycerol:sn-glycerol-3-phosphate 3-phosphatidyltransferase | Glycerol-3-phosphate + CDP-1,2-dianteisoheptadecanoylglycerol <-> CMP + Dianteisoheptadecanoylphosphatidylglycerophosphate | cytosol | 2.7.8.5 | peg.2220 | -
anteisoheptadecanoyl-Phosphatidylglycerophosphate phosphohydrolase | H2O + Dianteisoheptadecanoylphosphatidylglycerophosphate -> Phosphate + H+ + Dianteisoheptadecanoylphosphatidylglycerol | cytosol | 3.1.3.27 | peg.1439 | -
anteisoheptadecanoyl-cardiolipin synthase | 2 Dianteisoheptadecanoylphosphatidylglycerol <-> Glycerol + Anteisoheptadecanoylcardiolipin (B. subtilis) | cytosol | - | peg.2362 | -
anteisopentadecanoyl-cardiolipin synthase | 2 Dianteisopentadecanoylphosphatidylglycerol <-> Glycerol + Anteisopentadecanoylcardiolipin (B. subtilis) | cytosol | - | peg.2362 | -
stearoyl-cardiolipin synthase | 2 Phosphatidylglycerol dioctadecanoyl <-> Glycerol + Stearoylcardiolipin (B. subtilis) | cytosol | - | peg.2362 | -
myristoyl-cardiolipin synthase | 2 Phosphatidylglycerol ditetradecanoyl <-> Glycerol + Myristoylcardiolipin (B. subtilis) | cytosol | - | peg.2362 | -
anteisoheptadecanoyl-Diacylglycerol kinase | ATP + 1,2-Dianteisoheptadecanoyl-sn-glycerol <-> ADP + 1,2-dianteisoheptadecanoyl-sn-glycerol 3-phosphate | cytosol | 2.7.1.107 | peg.2055 | -
Lysophospholipase L1 (2-acylglycerophosphotidate, n-C12:0) (periplasm) | H2O + 1-dodecanoyl-sn-glycerol 3-phosphate <-> H+ + Glycerol-3-phosphate + ddca | cytosol | 3.1.1.5 | peg.49 | -
myristoyl-glycerol-3-phosphate O-acyltransferase | Glycerol-3-phosphate + Myristoyl-CoA -> CoA + 1-tetradecanoyl-sn-glycerol 3-phosphate | cytosol | 2.3.1.15 | (peg.1201 and peg.2104) or (peg.187) | -
Phospholipase A2 (phosphatidate, n-C14:0) (periplasm) | H2O + 1,2-ditetradecanoyl-sn-glycerol 3-phosphate <-> H+ + Myristic acid + 1-tetradecanoyl-sn-glycerol 3-phosphate | cytosol | 3.1.1.4 | peg.812 | -
Phospholipase A2 (phosphatidylglycerol, n-C14:0) (periplasm) | H2O + Phosphatidylglycerol ditetradecanoyl <-> H+ + Myristic acid + 1-Acyl-sn-glycero-3-phosphoglycerol tetradecanoyl | cytosol | 3.1.1.4 | peg.812 | -
fatty-acid--CoA ligase (tetradecanoate) | ATP + CoA + H+ + Myristic acid -> PPi + AMP + Myristoyl-CoA | cytosol | 6.2.1.3 | (peg.2178) or (peg.2397) or (peg.3244) or (peg.4101) or (peg.4702) or (peg.4987) | -
myristoyl-1-acylglycerol-3-phosphate O-acyltransferase | Myristoyl-CoA + 1-tetradecanoyl-sn-glycerol 3-phosphate -> CoA + 1,2-ditetradecanoyl-sn-glycerol 3-phosphate | cytosol | 2.3.1.51 | peg.4436 | -
CDP-diacylglycerol synthetase (n-C14:0) | CTP + 1,2-ditetradecanoyl-sn-glycerol 3-phosphate <-> PPi + CDP-1,2-ditetradecanoylglycerol | cytosol | 2.7.7.41 | peg.3364 | -
Phosphatidylserine syntase (n-C14:0) | L-Serine + CDP-1,2-ditetradecanoylglycerol -> CMP + H+ + phosphatidylserine ditetradecanoyl | cytosol | 2.7.8.8 | (peg.2402) or (peg.3821) | -
Phosphatidylserine decarboxylase (n-C14:0) | 2 H+ + phosphatidylserine ditetradecanoyl <-> CO2 + phosphatidylethanolamine ditetradecanoyl | cytosol | 4.1.1.65 | peg.4289 | -
Phospholipase A2 (phosphatidylethanolamine, n-C14:0) (periplasm) | H2O + phosphatidylethanolamine ditetradecanoyl <-> H+ + Myristic acid + 1-Acyl-sn-glycero-3-phosphoethanolamine tetradecanoyl | cytosol | 3.1.1.4 | peg.812 | -
Lysophospholipase L1 (2-acylglycerophosphoglycerol, n-C14:0) (periplasm) | H2O + 1-Acyl-sn-glycero-3-phosphoglycerol tetradecanoyl <-> H+ + Glycerophosphoglycerol + Myristic acid | cytosol | 3.1.1.5 | peg.49 | -
Lysophospholipase L2 (2-acylglycerophosphoglycerol, n-C18:1) | H2O + 2-Acyl-sn-glycero-3-phosphoglycerol octadec-11-enoyl <-> H+ + Glycerophosphoglycerol + octadecenoate | cytosol | 3.1.1.5 | peg.49 | -
Lysophospholipase L1 (2-acylglycerophosphoglycerol, n-C16:1) (periplasm) | H2O + 1-Acyl-sn-glycero-3-phosphoglycerol hexadec-9-enoyl <-> H+ + Glycerophosphoglycerol + hexadecenoate | cytosol | 3.1.1.5 | peg.49 | -
Lysophospholipase L1 (2-acylglycerophosphoglycerol, n-C18:1) (periplasm) | H2O + 1-Acyl-sn-glycero-3-phosphoglycerol octadec-11-enoyl <-> H+ + Glycerophosphoglycerol + octadecenoate | cytosol | 3.1.1.5 | peg.49 | -
Lysophospholipase L2 (2-acylglycerophosphoglycerol, n-C12:0) | H2O + 2-Acyl-sn-glycero-3-phosphoglycerol dodecanoyl <-> H+ + ddca + Glycerophosphoglycerol | cytosol | 3.1.1.5 | peg.49 | -
Phospholipase A2 (phosphatidylethanolamine, n-C12:0) (periplasm) | H2O + phosphatidylethanolamine didodecanoyl <-> H+ + ddca + 1-Acyl-sn-glycero-3-phosphoethanolamine dodecanoyl | cytosol | 3.1.1.4 | peg.812 | -
Phospholipase A1 (phosphatidate, n-C12:0) (periplasm) | H2O + 1,2-didodecanoyl-sn-glycerol 3-phosphate <-> H+ + ddca + 2-dodecanoyl-sn-glycerol 3-phosphate | cytosol | 3.1.1.32 | peg.812 | -
Lysophospholipase L2 (2-acylglycerophosphotidate, n-C12:0) | H2O + 2-dodecanoyl-sn-glycerol 3-phosphate <-> H+ + Glycerol-3-phosphate + ddca | cytosol | 3.1.1.5 | peg.49 | -
glycerol-3-phosphate acyltransferase (C16:0) | Glycerol-3-phosphate + Palmitoyl-ACP -> ACP + 1-hexadecanoyl-sn-glycerol 3-phosphate | cytosol | 2.3.1.15 | (peg.1201 and peg.2104) or (peg.187) | -
13-methyl-tetra-decanoyl-ACP:[acyl-carrier-protein] transferase | CoA + 13-methyl-tetra-decanoyl-ACP <-> fa3coa + ACP | cytosol | 2.3.1.0 | peg.2106 | -
12-methyl-tetra-decanoyl-ACP:[acyl-carrier-protein] transferase | CoA + 12-methyl-tetra-decanoyl-ACP <-> fa4coa + ACP | cytosol | 2.3.1.0 | peg.2106 | -
anteisopentadecanoyl-glycerol-3-phosphate O-acyltransferase | Glycerol-3-phosphate + fa4coa -> CoA + 1-anteisopentadecanoyl-sn-glycerol 3-phosphate | cytosol | 2.3.1.15 | (peg.1201 and peg.2104) or (peg.187) | -
anteisopentadecanoyl-1-acylglycerol-3-phosphate O-acyltransferase | fa4coa + 1-anteisopentadecanoyl-sn-glycerol 3-phosphate -> CoA + 1,2-dianteisopentadecanoyl-sn-glycerol 3-phosphate | cytosol | 2.3.1.51 | peg.4436 | -
anteisopentadecanoyl-Diacylglycerol kinase | ATP + 1,2-Dianteisopentadecanoyl-sn-glycerol <-> ADP + 1,2-dianteisopentadecanoyl-sn-glycerol 3-phosphate | cytosol | 2.7.1.107 | peg.2055 | -
anteisopentadecanoyl-phosphatidate cytidylyltransferase | CTP + 1,2-dianteisopentadecanoyl-sn-glycerol 3-phosphate <-> PPi + CDP-1,2-dianteisopentadecanoylglycerol | cytosol | 2.7.7.41 | peg.3364 | -
anteisopentadecanoyl-CDPdiacylglycerol-serine O-phosphatidyltransferase | L-Serine + CDP-1,2-dianteisopentadecanoylglycerol -> CMP + H+ + Dianteisopentadecanoylphosphatidylserine | cytosol | 2.7.8.8 | (peg.2402) or (peg.3821) | -
anteisopentadecanoyl-phosphatidylserine decarboxylase | 2 H+ + Dianteisopentadecanoylphosphatidylserine <-> CO2 + Dianteisopentadecanoylphosphatidylethanolamine | cytosol | 4.1.1.65 | peg.4289 | -
anteisopentadecanoyl-CDPdiacylglycerol:sn-glycerol-3-phosphate 3-phosphatidyltransferase | Glycerol-3-phosphate + CDP-1,2-dianteisopentadecanoylglycerol <-> CMP + Dianteisopentadecanoylphosphatidylglycerophosphate | cytosol | 2.7.8.5 | peg.2220 | -
anteisopentadecanoyl-Phosphatidylglycerophosphate phosphohydrolase | H2O + Dianteisopentadecanoylphosphatidylglycerophosphate -> Phosphate + H+ + Dianteisopentadecanoylphosphatidylglycerol | cytosol | 3.1.3.27 | peg.1439 | -
2-methylbutanoyl-CoA:[acyl-carrier-protein] transferase | 2-Methylbutyryl-CoA + ACP <-> CoA + 2-methylbutyryl-ACP | cytosol | 2.3.1.0 | peg.2106 | -
4-methyl-3-oxo-hexanoyl-ACP:malonyl-[acyl-carrier-protein] C-acyltransferase (decarboxylating) | H+ + Malonyl-acyl-carrierprotein- + 2-methylbutyryl-ACP -> CO2 + ACP + 4-methyl-3-oxo-hexanoyl-ACP | cytosol | 2.3.1.0 | (peg.1724 and peg.1726 and peg.2109) or (peg.2105 and peg.2109) or (peg.2109 and peg.3246) or (peg.2109 and peg.3268) | -
tetradecanoyl-ACP:[acyl-carrier-protein] transferase | CoA + Myristoyl-ACP <-> Myristoyl-CoA + ACP | cytosol | 2.3.1.1 | peg.2106 | -
14-methyl-hexa-decanoyl-ACP:[acyl-carrier-protein] transferase | CoA + 14-methyl-hexa-decanoyl-ACP <-> fa12coa + ACP | cytosol | 2.3.1.0 | peg.2106 | -
15-methyl-hexa-decanoyl-ACP:[acyl-carrier-protein] transferase | CoA + 15-methyl-hexa-decanoyl-ACP <-> fa11coa + ACP | cytosol | 2.3.1.0 | peg.2106 | -
isoheptadecanoyl-glycerol-3-phosphate O-acyltransferase | Glycerol-3-phosphate + fa11coa -> CoA + 1-isoheptadecanoyl-sn-glycerol 3-phosphate | cytosol | 2.3.1.15 | (peg.1201 and peg.2104) or (peg.187) | -
stearyl-ACP:[acyl-carrier-protein] transferase | CoA + Octodecanoyl-ACP <-> strcoa + ACP | cytosol | 2.3.1.3 | peg.2106 | -
stearoyl-glycerol-3-phosphate O-acyltransferase | Glycerol-3-phosphate + strcoa -> CoA + 1-octadecanoyl-sn-glycerol 3-phosphate | cytosol | 2.3.1.15 | (peg.1201 and peg.2104) or (peg.187) | -
Lysophospholipase L1 (2-acylglycerophosphotidate, n-C18:0) (periplasm) | H2O + 1-octadecanoyl-sn-glycerol 3-phosphate <-> H+ + Glycerol-3-phosphate + ocdca | cytosol | 3.1.1.5 | peg.49 | -
Phosphatidylglycerol synthase (n-C16:0) | Glycerol-3-phosphate + CDP-1,2-dihexadecanoylglycerol <-> CMP + Phosphatidylglycerophosphate dihexadecanoyl | cytosol | 2.7.8.5 | peg.2220 | -